Biosynthesis of cofactors - Aneurinibacillus soli (part 2 of 2)
KEGG pathway asoc01240
Organism: Aneurinibacillus soli (Prokaryotes > Bacteria > Bacilli > Aneurinibacillus)
Projected from a reference pathway through KEGG orthologs, so not all of it need apply to this organism.

## Tetrahydrofolate biosynthesis, mediated by ribA and trpF, GTP => THF (module M00840, partly present)
3) Dihydroneopterin phosphate => 7,8-Dihydroneopterin. Reaction R04621. No gene is listed for this step.
4) 7,8-Dihydroneopterin => 6-(Hydroxymethyl)-7,8-dihydropterin. 7,8-Dihydroneopterin <=> Glycolaldehyde + 6-(Hydroxymethyl)-7,8-dihydropterin (R03504, EC 4.1.2.25). Catalysed by 7,8-dihydroneopterin aldolase/epimerase/oxygenase: folB (CB4_00272).
5) 6-(Hydroxymethyl)-7,8-dihydropterin => 6-Hydroxymethyl-7,8-dihydropterin diphosphate. ATP + 6-(Hydroxymethyl)-7,8-dihydropterin <=> AMP + 6-Hydroxymethyl-7,8-dihydropterin diphosphate (R03503, EC 2.7.6.3). Catalysed by 2-amino-4-hydroxy-6-hydroxymethyldihydropteridine diphosphokinase: sulD (CB4_00271).
6) From the product of step 4: 6-(Hydroxymethyl)-7,8-dihydropterin => Dihydropteroate. 6-(Hydroxymethyl)-7,8-dihydropterin + 4-Aminobenzoate <=> Dihydropteroate + H2O (R03066, EC 2.5.1.15). Catalysed by dihydropteroate synthase: folP (CB4_00273).
7) From the product of step 5: 6-Hydroxymethyl-7,8-dihydropterin diphosphate => Dihydropteroate. 6-Hydroxymethyl-7,8-dihydropterin diphosphate + 4-Aminobenzoate <=> Diphosphate + Dihydropteroate (R03067, EC 2.5.1.15). Catalysed by dihydropteroate synthase: folP.
8) Dihydropteroate => Dihydrofolate. ATP + Dihydropteroate + L-Glutamate <=> ADP + Orthophosphate + Dihydrofolate (R02237, EC 6.3.2.12, 6.3.2.17). Catalysed by dihydrofolate synthase / folylpolyglutamate synthase: fgs (CB4_01146).
9) Dihydrofolate <=> Tetrahydrofolate. Tetrahydrofolate + NAD+ <=> Dihydrofolate + NADH + H+ (R00936, EC 1.5.1.3). Catalysed by dihydrofolate reductase: dfrA_1 (CB4_01483), dfrA_2 (CB4_02608). Alternatively: Tetrahydrofolate + NADP+ <=> Dihydrofolate + NADPH + H+ (R00939, EC 1.5.1.3). Catalysed by dihydrofolate reductase: dfrA_1, dfrA_2.

## Cobalamin biosynthesis, aerobic, uroporphyrinogen III => precorrin 2 => cobyrinate a,c-diamide (module M00925, partly present)
1) Uroporphyrinogen III => Precorrin 2. Reaction R03194 (sumT, nasF), as in step 1 of module M00924.
2) Precorrin 2 => Precorrin 3A. S-Adenosyl-L-methionine + Precorrin 2 <=> S-Adenosyl-L-homocysteine + Precorrin 3A + H+ (R03948, EC 2.1.1.130). Catalysed by precorrin-2/cobalt-factor-2 C20-methyltransferase: cbiL.
3) Precorrin 3A => Precorrin 3B. Reaction R05217. No gene is listed for this step.
4) Precorrin 3B => Precorrin 4. Reaction R05180. No gene is listed for this step.
5) Precorrin 4 => Precorrin 5. S-Adenosyl-L-methionine + Precorrin 4 <=> S-Adenosyl-L-homocysteine + Precorrin 5 (R05181, EC 2.1.1.133). Catalysed by precorrin-4/cobalt-precorrin-4 C11-methyltransferase: cbiF.
6) Precorrin 5 => Precorrin 6X. Reaction R05219. No gene is listed for this step.
7) Precorrin 6X => Precorrin 6Y. Precorrin 6Y + NADP+ <=> Precorrin 6X + NADPH + H+ (R05150, EC 1.3.1.54). Catalysed by precorrin-6A/cobalt-precorrin-6A reductase: cobK.
8) Precorrin 6Y => Precorrin 8X. 2 S-Adenosyl-L-methionine + Precorrin 6Y <=> 2 S-Adenosyl-L-homocysteine + Precorrin 8X + CO2 (R05149, EC 2.1.1.132). Catalysed by precorrin-6B C5,15-methyltransferase / cobalt-precorrin-6B C5,C15-methyltransferase: cobL.
9) Precorrin 8X <=> Hydrogenobyrinate (R05177, EC 5.4.99.61). Catalysed by precorrin-8X/cobalt-precorrin-8 methylmutase: cobH.
10) Hydrogenobyrinate => Hydrogenobyrinate a,c diamide. Hydrogenobyrinate + 2 L-Glutamine + 2 ATP + 2 H2O <=> Hydrogenobyrinate a,c diamide + 2 Orthophosphate + 2 L-Glutamate + 2 ADP (R05224, EC 6.3.5.9). Catalysed by cobyrinic acid a,c-diamide synthase: cobB.
11) Hydrogenobyrinate a,c diamide => Cob(II)yrinate a,c diamide. Reaction R05227. No gene is listed for this step.

## De novo pyrimidine biosynthesis, glutamine (+ PRPP) => UMP (module M00051, partly present)
1) L-Glutamine => Carbamoyl phosphate. 2 ATP + L-Glutamine + HCO3- + H2O <=> 2 ADP + Orthophosphate + L-Glutamate + Carbamoyl phosphate (R00575, EC 6.3.5.5). Catalysed by carbamoyl-phosphate synthase large subunit: carB_1 (CB4_00714), carB_2 (CB4_01692); carbamoyl-phosphate synthase small subunit: carA_1 (CB4_00713), carA_2 (CB4_01691).
2) Carbamoyl phosphate => N-Carbamoyl-L-aspartate. Carbamoyl phosphate + L-Aspartate <=> Orthophosphate + N-Carbamoyl-L-aspartate (R01397, EC 2.1.3.2). Catalysed by aspartate carbamoyltransferase catalytic subunit: pyrB (CB4_02156).
3) N-Carbamoyl-L-aspartate => (S)-Dihydroorotate. (S)-Dihydroorotate + H2O <=> N-Carbamoyl-L-aspartate (R01993, EC 3.5.2.3). Catalysed by dihydroorotase: pyrC (CB4_01690).
4) (S)-Dihydroorotate => Orotate. (S)-Dihydroorotate + NAD+ <=> Orotate + H+ + NADH (R01869, EC 1.3.1.14). Catalysed by dihydroorotate dehydrogenase electron transfer subunit: pyrK (CB4_01693); dihydroorotate dehydrogenase (NAD+) catalytic subunit: pyrD (CB4_01694).
5) Orotate + 5-Phospho-alpha-D-ribose 1-diphosphate => Orotidine 5'-phosphate. Orotidine 5'-phosphate + Diphosphate <=> Orotate + 5-Phospho-alpha-D-ribose 1-diphosphate (R01870, EC 2.4.2.10). Catalysed by orotate phosphoribosyltransferase: pyrE (CB4_01696).
6) Orotidine 5'-phosphate => UMP. Orotidine 5'-phosphate <=> UMP + CO2 (R00965, EC 4.1.1.23). Catalysed by orotidine-5'-phosphate decarboxylase: pyrF (CB4_01695).

## Pimeloyl-ACP biosynthesis, BioC-BioH pathway, malonyl-ACP => pimeloyl-ACP (module M00572, partly present)
1) Malonyl-[acyl-carrier protein] => Malonyl-[acp] methyl ester. Reaction R09543. No gene is listed for this step.
2) Malonyl-[acp] methyl ester => 3-Ketoglutaryl-[acp] methyl ester. Malonyl-[acp] methyl ester + Malonyl-[acyl-carrier protein] <=> 3-Ketoglutaryl-[acp] methyl ester + CO2 + Acyl-carrier protein (R10115, EC 2.3.1.179). Catalysed by 3-oxoacyl-[acyl-carrier-protein] synthase II: fabF (CB4_01739), CB4_01952.
3) 3-Ketoglutaryl-[acp] methyl ester => 3-Hydroxyglutaryl-[acp] methyl ester. 3-Ketoglutaryl-[acp] methyl ester + NADPH + H+ <=> 3-Hydroxyglutaryl-[acp] methyl ester + NADP+ (R10116, EC 1.1.1.100). Catalysed by 3-oxoacyl-[acyl-carrier protein] reductase: fabG_1 (CB4_01018), fabG_2 (CB4_01419), fabG_3 (CB4_01737), fabG_4 (CB4_03008), fabG_6 (CB4_03460), fabG_7 (CB4_03652).
4) 3-Hydroxyglutaryl-[acp] methyl ester => Enoylglutaryl-[acp] methyl ester. Reaction R10117. No gene is listed for this step.
5) Enoylglutaryl-[acp] methyl ester => Glutaryl-[acp] methyl ester. Enoylglutaryl-[acp] methyl ester + NADPH + H+ <=> Glutaryl-[acp] methyl ester + NADP+ (R10118, EC 1.3.1.10). Catalysed by enoyl-[acyl-carrier protein] reductase I: fabI_1 (CB4_01616), fabI_2 (CB4_02733).
6) Glutaryl-[acp] methyl ester => 3-Ketopimeloyl-[acp] methyl ester. Glutaryl-[acp] methyl ester + Malonyl-[acyl-carrier protein] <=> 3-Ketopimeloyl-[acp] methyl ester + CO2 + Acyl-carrier protein (R10119, EC 2.3.1.179). Catalysed by 3-oxoacyl-[acyl-carrier-protein] synthase II: fabF, CB4_01952.
7) 3-Ketopimeloyl-[acp] methyl ester => 3-Hydroxypimeloyl-[acp] methyl ester. 3-Ketopimeloyl-[acp] methyl ester + NADPH + H+ <=> 3-Hydroxypimeloyl-[acp] methyl ester + NADP+ (R10120, EC 1.1.1.100). Catalysed by 3-oxoacyl-[acyl-carrier protein] reductase: fabG_1, fabG_2, fabG_3, fabG_4, fabG_6, fabG_7.
8) 3-Hydroxypimeloyl-[acp] methyl ester => Enoylpimeloyl-[acp] methyl ester. Reaction R10121. No gene is listed for this step.
9) Enoylpimeloyl-[acp] methyl ester => Pimeloyl-[acyl-carrier protein] methyl ester. Enoylpimeloyl-[acp] methyl ester + NADPH + H+ <=> Pimeloyl-[acyl-carrier protein] methyl ester + NADP+ (R10122, EC 1.3.1.10). Catalysed by enoyl-[acyl-carrier protein] reductase I: fabI_1, fabI_2.
10) Pimeloyl-[acyl-carrier protein] methyl ester => Pimeloyl-[acyl-carrier protein]. Reaction R09725. No gene is listed for this step.

## Menaquinone biosynthesis, futalosine pathway (module M00930, partly present)
1) Chorismate => 3-[(1-Carboxyvinyl)oxy]benzoate. Chorismate <=> 3-[(1-Carboxyvinyl)oxy]benzoate + H2O (R10666, EC 4.2.1.151). Catalysed by chorismate dehydratase: mqnA (CB4_03074).
2) 3-[(1-Carboxyvinyl)oxy]benzoate => 6-Amino-6-deoxyfutalosine. S-Adenosyl-L-methionine + 3-[(1-Carboxyvinyl)oxy]benzoate + H2O <=> 6-Amino-6-deoxyfutalosine + L-Methionine + HCO3- (R10667, EC 2.5.1.120). Catalysed by aminodeoxyfutalosine synthase: mqnE_1 (CB4_01045).
3) 6-Amino-6-deoxyfutalosine => Futalosine. Reaction R10695. No gene is listed for this step.
4) Futalosine => Dehypoxanthine futalosine. Futalosine + H2O <=> Dehypoxanthine futalosine + Hypoxanthine (R08587, EC 3.2.2.26). Catalysed by futalosine hydrolase: mqnB (CB4_02170).
5) Dehypoxanthine futalosine => Cyclic dehypoxanthine futalosine. Dehypoxanthine futalosine + S-Adenosyl-L-methionine <=> Cyclic dehypoxanthine futalosine + 5'-Deoxyadenosine + L-Methionine (R08588, EC 1.21.98.1). Catalysed by cyclic dehypoxanthinyl futalosine synthase: mqnE_2 (CB4_03703).
6) Cyclic dehypoxanthine futalosine => 1,4-Dihydroxy-6-naphthoate. Cyclic dehypoxanthine futalosine <=> 1,4-Dihydroxy-6-naphthoate + Glycerone (R08589, EC 4.1.99.29). Catalysed by 5,8-dihydroxy-2-naphthoate synthase: mqnD (CB4_02169).

## Pantothenate biosynthesis, valine/L-aspartate => pantothenate (module M00119, partly present)
1) L-Valine <=> 3-Methyl-2-oxobutanoic acid. L-Valine + 2-Oxoglutarate <=> 3-Methyl-2-oxobutanoic acid + L-Glutamate (R01214, EC 2.6.1.42). Catalysed by branched-chain amino acid aminotransferase: ilvK (CB4_02504).
2) 3-Methyl-2-oxobutanoic acid => 2-Dehydropantoate. 5,10-Methylenetetrahydrofolate + 3-Methyl-2-oxobutanoic acid + H2O <=> Tetrahydrofolate + 2-Dehydropantoate (R01226, EC 2.1.2.11). Catalysed by 3-methyl-2-oxobutanoate hydroxymethyltransferase: panB (CB4_03036).
3) 2-Dehydropantoate => (R)-Pantoate. Reaction R02472. No gene is listed for this step.
4) New starting compound: L-Aspartate => beta-Alanine. L-Aspartate <=> beta-Alanine + CO2 (R00489, EC 4.1.1.11). Catalysed by aspartate 1-decarboxylase: panD (CB4_03034).
5) (R)-Pantoate + beta-Alanine => Pantothenate. ATP + (R)-Pantoate + beta-Alanine <=> AMP + Diphosphate + Pantothenate (R02473, EC 6.3.2.1). Catalysed by pantoate--beta-alanine ligase: panC (CB4_03035).

## C1-unit interconversion, prokaryotes (module M00140, partly present)
1) Tetrahydrofolate => 5,10-Methylenetetrahydrofolate. 5,10-Methylenetetrahydrofolate + Glycine + H2O <=> Tetrahydrofolate + L-Serine (R00945, EC 2.1.2.1). Catalysed by glycine hydroxymethyltransferase: glyA_1 (CB4_00584), glyA_2 (CB4_01407), glyA_3 (CB4_02843).
2) 5,10-Methylenetetrahydrofolate <=> 5,10-Methenyltetrahydrofolate. 5,10-Methylenetetrahydrofolate + NADP+ <=> 5,10-Methenyltetrahydrofolate + NADPH (R01220, EC 1.5.1.5). Catalysed by methylenetetrahydrofolate dehydrogenase (NADP+) / methenyltetrahydrofolate cyclohydrolase: folD (CB4_01604).
3) 5,10-Methenyltetrahydrofolate <=> 10-Formyltetrahydrofolate. 5,10-Methenyltetrahydrofolate + H2O <=> 10-Formyltetrahydrofolate + H+ (R01655, EC 3.5.4.9). Catalysed by methylenetetrahydrofolate dehydrogenase (NADP+) / methenyltetrahydrofolate cyclohydrolase: folD.
4) 10-Formyltetrahydrofolate => Tetrahydrofolate. Reaction R00943. No gene is listed for this step.

## Further reactions
* 1,4-Dihydroxy-2-naphthoyl-CoA => 1,4-Dihydroxy-2-naphthoate. 1,4-Dihydroxy-2-naphthoyl-CoA + H2O <=> 1,4-Dihydroxy-2-naphthoate + CoA (R07262, EC 3.1.2.28). Catalysed by 1,4-dihydroxy-2-naphthoyl-CoA hydrolase: CB4_03222.
* Demethylmenaquinol => Menaquinol. Demethylmenaquinol + S-Adenosyl-L-methionine <=> Menaquinol + S-Adenosyl-L-homocysteine (R09736, EC 2.1.1.163). Catalysed by demethylmenaquinone methyltransferase / 2-methoxy-6-polyprenyl-1,4-benzoquinol methylase: ubiE (CB4_03077).
* 4-Hydroxybenzoate + all-trans-Polyprenyl diphosphate => 4-Hydroxy-3-polyprenylbenzoate. all-trans-Polyprenyl diphosphate + 4-Hydroxybenzoate <=> 4-Hydroxy-3-polyprenylbenzoate + Diphosphate (R05000, EC 2.5.1.39). Catalysed by 4-hydroxybenzoate polyprenyltransferase: ubiA (CB4_03076).
* 4-Hydroxy-3-polyprenylbenzoate => 2-Polyprenylphenol. 2-Polyprenylphenol + CO2 <=> 4-Hydroxy-3-polyprenylbenzoate (R04985, EC 4.1.1.98). Catalysed by 4-hydroxy-3-polyprenylbenzoate decarboxylase: CB4_03273; flavin prenyltransferase: CB4_03075.
* 2-Methoxy-6-all-trans-polyprenyl-1,4-benzoquinol => 5-Methoxy-2-methyl-3-(all-trans-polyprenyl)benzene-1,4-diol. S-Adenosyl-L-methionine + 2-Methoxy-6-all-trans-polyprenyl-1,4-benzoquinol <=> S-Adenosyl-L-homocysteine + 5-Methoxy-2-methyl-3-(all-trans-polyprenyl)benzene-1,4-diol (R09737, EC 2.1.1.201). Catalysed by demethylmenaquinone methyltransferase / 2-methoxy-6-polyprenyl-1,4-benzoquinol methylase: ubiE.
* 2-Oxo-3-hydroxy-4-phosphobutanoate <=> O-Phospho-4-hydroxy-L-threonine. O-Phospho-4-hydroxy-L-threonine + 2-Oxoglutarate <=> 2-Oxo-3-hydroxy-4-phosphobutanoate + L-Glutamate (R05085, EC 2.6.1.52). Catalysed by phosphoserine aminotransferase: serC (CB4_02827).
* Pimelate => Pimeloyl-CoA. ATP + Pimelate + CoA <=> AMP + Diphosphate + Pimeloyl-CoA (R03209, EC 6.2.1.14). Catalysed by 6-carboxyhexanoate--CoA ligase: bioW (CB4_02730).
* (2R)-O-Phospho-3-sulfolactate => (2R)-3-Sulfolactate. (2R)-O-Phospho-3-sulfolactate + H2O <=> (2R)-3-Sulfolactate + Orthophosphate (R05789, EC 3.1.3.71). Catalysed by 2-phosphosulfolactate phosphatase: comB (CB4_01292).
* Long-chain acyl-[acyl-carrier protein] => Pimeloyl-[acyl-carrier protein]. Long-chain acyl-[acyl-carrier protein] + 2 Reduced flavodoxin + 3 Oxygen <=> Pimeloyl-[acyl-carrier protein] + n-Alkanal + 2 Oxidized flavodoxin + 3 H2O (R10123, EC 1.14.14.46). Catalysed by pimeloyl-[acyl-carrier protein] synthase: bioI (CB4_02728).
* 3-Aminopropanal => beta-Alanine. 3-Aminopropanal + NAD+ + H2O <=> beta-Alanine + NADH + H+ (R00904, EC 1.2.1.3). Catalysed by aldehyde dehydrogenase (NAD+): alkH (CB4_02047), gbsA_3 (CB4_03347).
* 8-Amino-7-(carboxyamino)nonanoate => Dethiobiotin. 8-Amino-7-(carboxyamino)nonanoate + ATP <=> Dethiobiotin + ADP + Orthophosphate (R12934, EC 6.3.3.3). Catalysed by dethiobiotin synthetase: bioD.
* [Lipoyl-carrier protein E2]-N6-octanoyl-L-lysine => Enzyme N6-(dihydrolipoyl)lysine. [Lipoyl-carrier protein E2]-N6-octanoyl-L-lysine + [Fe-S] cluster scaffold protein carrying a [4Fe-4S]2+ cluster + 2 S-Adenosyl-L-methionine + 2 Reduced [2Fe-2S] ferredoxin + 8 H+ <=> Enzyme N6-(dihydrolipoyl)lysine + [Fe-S] cluster scaffold protein + 2 Hydrogen sulfide + 4 Fe2+ + 2 L-Methionine + 2 5'-Deoxyadenosine + 2 Oxidized [2Fe-2S] ferredoxin (R12423, EC 2.8.1.8). Catalysed by lipoyl synthase: lipA.
* D-Ribose 5-phosphate + D-Glyceraldehyde 3-phosphate + L-Glutamine => Pyridoxal phosphate. D-Ribose 5-phosphate + D-Glyceraldehyde 3-phosphate + L-Glutamine <=> Pyridoxal phosphate + L-Glutamate + 3 H2O + Orthophosphate (R10089, EC 4.3.3.6). Catalysed by pyridoxal 5'-phosphate synthase pdxS subunit: pdxS (CB4_00372); pyridoxal 5'-phosphate synthase pdxT subunit: pdxT (CB4_00371).
* 4-Amino-4-deoxychorismate => 4-Aminobenzoate. 4-Amino-4-deoxychorismate <=> 4-Aminobenzoate + Pyruvate (R05553, EC 4.1.3.38). Catalysed by 4-amino-4-deoxychorismate lyase: ilvE (CB4_00274).
* Phylloquinone => Phylloquinol. Phylloquinone + NADH + H+ <=> Phylloquinol + NAD+ (R03816, EC 1.6.5.2). Catalysed by NAD(P)H dehydrogenase (quinone): azoR1 (CB4_02615); NAD(P)H dehydrogenase (quinone): pnpB (CB4_02018).
* Heme => Heme O. Heme + H2O + trans,trans-Farnesyl diphosphate <=> Heme O + Diphosphate (R07411, EC 2.5.1.141). Catalysed by heme o synthase: ctaB2_1 (CB4_00115), ctaB2_2 (CB4_00819).
* Heme O => Heme A. Heme O + H2O + 2 Acceptor <=> Heme A + 2 Reduced acceptor (R07412, EC 1.17.99.9). Catalysed by heme a synthase: ctaA (CB4_00818).
* GTP => 7,8-Dihydroneopterin 3'-triphosphate. GTP + H2O <=> 7,8-Dihydroneopterin 3'-triphosphate + Formate (R00424, EC 3.5.4.16). Catalysed by GTP cyclohydrolase IA: folE (CB4_03440).
* 7,8-Dihydroneopterin 3'-triphosphate => 6-Pyruvoyltetrahydropterin. 7,8-Dihydroneopterin 3'-triphosphate <=> 6-Pyruvoyltetrahydropterin + Triphosphate (R04286, EC 4.2.3.12). Catalysed by 6-pyruvoyltetrahydropterin/6-carboxytetrahydropterin synthase: queD (CB4_03598).
* 4-Methyl-5-(2-phosphooxyethyl)thiazole + 4-Amino-5-hydroxymethyl-2-methylpyrimidine diphosphate => Thiamin monophosphate. 4-Amino-5-hydroxymethyl-2-methylpyrimidine diphosphate + 4-Methyl-5-(2-phosphooxyethyl)thiazole <=> Diphosphate + Thiamin monophosphate (R03223, EC 2.5.1.3). Catalysed by thiamine-phosphate pyrophosphorylase: thiE.
* Menaquinone => Menaquinol. Menaquinone + H+ + NADH <=> Menaquinol + NAD+ (R02964, EC 1.6.5.2). Catalysed by NAD(P)H dehydrogenase (quinone): azoR1; NAD(P)H dehydrogenase (quinone): pnpB.
* NAD+ => NADP+. ATP + NAD+ <=> ADP + NADP+ (R00104, EC 2.7.1.23). Catalysed by NAD+ kinase: ppnK (CB4_01610).
* 6-Hydroxymethyl-7,8-dihydropterin diphosphate => N-[(7,8-Dihydropterin-6-yl)methyl]-4-(beta-D-ribofuranosyl)aniline 5'-phosphate. 6-Hydroxymethyl-7,8-dihydropterin diphosphate + 4-(beta-D-Ribofuranosyl)aniline 5'-phosphate <=> N-[(7,8-Dihydropterin-6-yl)methyl]-4-(beta-D-ribofuranosyl)aniline 5'-phosphate + Diphosphate (R10339, EC 2.5.1.105). Catalysed by 7,8-dihydropterin-6-yl-methyl-4-(beta-D-ribofuranosyl)aminobenzene 5'-phosphate synthase: CB4_01973.
* Dihydrofolate <=> Folate. Dihydrofolate + NAD+ <=> Folate + NADH + H+ (R02235, EC 1.5.1.3). Catalysed by dihydrofolate reductase: dfrA_1, dfrA_2.
* Folate => Tetrahydrofolate. Tetrahydrofolate + 2 NAD+ <=> Folate + 2 NADH + 2 H+ (R00937, EC 1.5.1.3). Catalysed by dihydrofolate reductase: dfrA_1, dfrA_2.
* Tetrahydrofolate <=> THF-L-glutamate. ATP + Tetrahydrofolate + L-Glutamate <=> ADP + Orthophosphate + THF-L-glutamate (R00942, EC 6.3.2.17). Catalysed by dihydrofolate synthase / folylpolyglutamate synthase: fgs.
* Folate => Tetrahydrofolate. Tetrahydrofolate + 2 NADP+ <=> Folate + 2 NADPH + 2 H+ (R00940, EC 1.5.1.3). Catalysed by dihydrofolate reductase: dfrA_1, dfrA_2.
* Dihydrofolate <=> Folate. Dihydrofolate + NADP+ <=> Folate + NADPH + H+ (R02236, EC 1.5.1.3). Catalysed by dihydrofolate reductase: dfrA_1, dfrA_2.
* UDP-glucuronate <=> UDP-D-galacturonate (R01385, EC 5.1.3.6). Catalysed by UDP-glucuronate 4-epimerase: CB4_02270.
* Thiamine => 5-(2-Hydroxyethyl)-4-methylthiazole + 4-Amino-5-hydroxymethyl-2-methylpyrimidine. Thiamine + H2O <=> 4-Amino-5-hydroxymethyl-2-methylpyrimidine + 5-(2-Hydroxyethyl)-4-methylthiazole + H+ (R02133, EC 3.5.99.2). Catalysed by thiaminase (transcriptional activator TenA): tenA (CB4_04181).
* 4-Amino-5-hydroxymethyl-2-methylpyrimidine => 4-Amino-2-methyl-5-(phosphooxymethyl)pyrimidine. ATP + 4-Amino-5-hydroxymethyl-2-methylpyrimidine <=> ADP + 4-Amino-2-methyl-5-(phosphooxymethyl)pyrimidine (R03471, EC 2.7.1.49). Catalysed by hydroxymethylpyrimidine/phosphomethylpyrimidine kinase: thiD.
* 5-(2-Hydroxyethyl)-4-methylthiazole => 4-Methyl-5-(2-phosphooxyethyl)thiazole. ATP + 5-(2-Hydroxyethyl)-4-methylthiazole <=> ADP + 4-Methyl-5-(2-phosphooxyethyl)thiazole (R04448, EC 2.7.1.50). Catalysed by hydroxyethylthiazole kinase: thiM (CB4_02151).
* Enzyme N6-(dihydrolipoyl)lysine <=> Enzyme N6-(lipoyl)lysine. Enzyme N6-(dihydrolipoyl)lysine + NAD+ <=> Enzyme N6-(lipoyl)lysine + NADH + H+ (R07618, EC 1.8.1.4). Catalysed by dihydrolipoyl dehydrogenase: pdhD_1 (CB4_01307), lpd (CB4_03318), pdhD_2 (CB4_03995).
* Pyridoxal <=> Pyridoxal phosphate. ATP + Pyridoxal <=> ADP + Pyridoxal phosphate (R00174, EC 2.7.1.35). Catalysed by pyridoxine kinase: pdxK (CB4_00476).
* L-Methionine => S-Adenosyl-L-methionine. Orthophosphate + Diphosphate + S-Adenosyl-L-methionine <=> ATP + L-Methionine + H2O (R00177, EC 2.5.1.6). Catalysed by S-adenosylmethionine synthetase: metK (CB4_00671).
* Nicotinate => Nicotinate D-ribonucleotide. Nicotinate D-ribonucleotide + Diphosphate + ADP + Orthophosphate <=> Nicotinate + 5-Phospho-alpha-D-ribose 1-diphosphate + ATP + H2O + H+ (R01724, EC 6.3.4.21). Catalysed by nicotinate phosphoribosyltransferase: pncB2 (CB4_01309).
* Cob(I)alamin => Cobamide coenzyme. ATP + Cob(I)alamin <=> Triphosphate + Cobamide coenzyme (R01492, EC 2.5.1.17). Catalysed by cob(I)alamin adenosyltransferase: yvqK; cob(I)alamin adenosyltransferase: btuR.
* Pyridoxine <=> Pyridoxine phosphate. ATP + Pyridoxine <=> ADP + Pyridoxine phosphate (R01909, EC 2.7.1.35). Catalysed by pyridoxine kinase: pdxK.
* L-Cysteine => [Enzyme]-S-sulfanylcysteine. [Enzyme]-cysteine + L-Cysteine <=> [Enzyme]-S-sulfanylcysteine + L-Alanine (R07460, EC 2.8.1.7). Catalysed by cysteine desulfurase: nifS (CB4_01216), iscS (CB4_03455).
* Reduced FMN => Dimethylbenzimidazole. Reduced FMN + Oxygen <=> Dimethylbenzimidazole + D-Erythrose 4-phosphate + H2O (R09083, EC 1.13.11.79). Catalysed by 5,6-dimethylbenzimidazole synthase: bluB (CB4_00860).
* 7,8-Dihydrobiopterin => Tetrahydrobiopterin. Tetrahydrobiopterin + NADP+ <=> 7,8-Dihydrobiopterin + NADPH + H+ (R11765, EC 1.5.1.3). Catalysed by dihydrofolate reductase: dfrA_1, dfrA_2.
* THF-polyglutamate <=> THF-polyglutamate. ATP + THF-polyglutamate(n) + L-Glutamate <=> ADP + Orthophosphate + THF-polyglutamate(n+1) (R04241, EC 6.3.2.17). Catalysed by dihydrofolate synthase / folylpolyglutamate synthase: fgs.

## Modules complete in this genome
* Adenine ribonucleotide biosynthesis, IMP => ADP,ATP (M00049)
* Pyrimidine ribonucleotide biosynthesis, UMP => UDP/UTP,CDP/CTP (M00052)
* NAD biosynthesis, aspartate => quinolinate => NAD (M00115)
* Coenzyme A biosynthesis, pantothenate => CoA (M00120)
* Cobalamin biosynthesis, cobyrinate a,c-diamide => cobalamin (M00122)
* Biotin biosynthesis, pimeloyl-ACP/CoA => biotin (M00123)
* Biotin biosynthesis, BioW pathway, pimelate => pimeloyl-CoA => biotin (M00577)
* Lipoic acid biosynthesis, animals and bacteria, octanoyl-ACP => dihydrolipoyl-H => dihydrolipoyl-E2 (M00883)
* Molybdenum cofactor biosynthesis, GTP => molybdenum cofactor (M00880)
* Heme biosynthesis, bacteria, glutamyl-tRNA => coproporphyrin III => heme (M00926)
* Pyridoxal phosphate biosynthesis, R5P + glyceraldehyde-3P + glutamine => pyridoxal-P (M00916)
